AGORA2 Staphylococcus aureus M0216: Cell wall biosynthesis
Organism: Staphylococcus aureus M0216
74 reactions and 32 genes.

reaction | equation | compartment | EC | gene rule | PMID
CDP-glycerol polyglycerophosphate glycerophosphotransferase | N-Acetyl-beta-D-mannosaminyl-1,4-N-acetyl-D- glucosaminyldiphosphoundecaprenol + 45 CDPglycerol <=> 45 CMP + 45 H+ + Prenol-45n teichoic acid | cytosol | - | UGG_RS04630 and unknown gene | -
D-alanine-polyphosphoribitol ligase | 45 D-alanine + 45 ATP + Prenol-45n teichoic acid => 45 AMP + 45 H2O + 45 Diphosphate + Prenol-45n teichoic acid-alanine substituted | cytosol | - | UGG_RS06010 and UGG_RS06015 and UGG_RS06020 and UGG_RS06005 | -
Teichoic acid D-alanine substituted export | Peptidoglycan polymer (n-1 subunits) + Prenol-45n teichoic acid-alanine substituted <=> glycerol teichoic acid (n=45), linked, D-ala substituted + Undecaprenyl phosphate | cytosol | - | (UGG_RS04620 or UGG_RS10785) and (UGG_RS10780 or UGG_RS04625) | -
UDP-N-acetylglucosamine:undecaprenylphosphate N-acetylglucosamine -1-phosphate transferase | UDP-N-acetyl-alpha-D-glucosamine(2-) + Undecaprenyl phosphate => UMP + Undecaprenyl diphospho N-acetyl-glucosamine | cytosol | 2.7.8.33 | UGG_RS05165 | -
Minor teichoic acid synthesis (n=30) | H2O + 30 UDP-N-acetyl-D-galactosamine(2-) + 30 UDPglucose <=> minor teichoic acid (acetylgalactosamine glucose phosphate, n=30) + 30 UDP + 30 UMP | cytosol | - | - | -
teichuronic acid n=45 unlinked GalNAc-GlcA repeated | 45 UDP-N-acetyl-D-galactosamine(2-) + 45 UDP-D-glucuronate <=> 45 H+ + teichuronic acid (GlcA + GalNac, 45 repeating unit) + 45 UDP + 45 UMP | cytosol | - | unknown genes and UGG_RS15595 and unknown genes | -
phospho-N-acetylmuramoyl-pentapeptide-transferase (gamma-glutamate) | UDP-N-acetylmuramoyl-L-alanyl-gamma-D-glutamyl-L-lysyl-D-alanyl-D-alanine + Undecaprenyl phosphate => Undecaprenyl-diphospho-N-acetylmuramoyl-L-alanyl-gamma-D-glutamyl-L-lysyl-D-alanyl-D-alanine + UMP | cytosol | 2.7.8.13 | UGG_RS07235 | -
UDP-N-acetylglucosamine-N-acetylmuramyl-(pentapeptide)pyrophosphoryl-undecaprenol N-acetylglucosamine transferase | Undecaprenyl-diphospho-N-acetylmuramoyl-L-alanyl-gamma-D-glutamyl-L-lysyl-D-alanyl-D-alanine + UDP-N-acetyl-alpha-D-glucosamine(2-) => H+ + Undecaprenyl-diphospho-N-acetylmuramoyl-(N-acetylglucosamine)-L-alanyl-gamma-D-glutamyl-L-lysyl-D-alanyl-D-alanine + UDP | cytosol | 2.4.1.227 | UGG_RS08410 | -
glutamine synthetase (uaaGgla) | ATP + Ammonium + Undecaprenyl-diphospho-N-acetylmuramoyl-(N-acetylglucosamine)-L-alanyl-gamma-D-glutamyl-L-lysyl-D-alanyl-D-alanine => ADP + H+ + phosphate + Undecaprenyl-diphospho-N-acetylmuramoyl-(N-acetylglucosamine)-L-alanyl-D-isoglutaminyl-L-lysyl-D-alanyl-D-alanine | cytosol | 6.3.1.2 | UGG_RS07870 | -
phospho-N-acetylmuramoyl-pentapeptide-transferase (meso-2,6-diaminopimelate) | Undecaprenyl phosphate + UDP-N-acetylmuramoyl-L-alanyl-D-glutamyl-meso-2,6-diaminopimeloyl-D-alanyl-D-alanine => Undecaprenyl-diphospho-N-acetylmuramoyl-L-alanyl-D-glutamyl-meso-2,6-diaminopimeloyl-D-alanyl-D-alanine + UMP | cytosol | 2.7.8.13 | UGG_RS07235 | -
UDP-N-acetylglucosamine-N-acetylmuramyl-(pentapeptide)pyrophosphoryl-undecaprenol N-acetylglucosamine transferase | UDP-N-acetyl-alpha-D-glucosamine(2-) + Undecaprenyl-diphospho-N-acetylmuramoyl-L-alanyl-D-glutamyl-meso-2,6-diaminopimeloyl-D-alanyl-D-alanine => H+ + Undecaprenyl-diphospho-N-acetylmuramoyl-(N-acetylglucosamine)-L-ala-D-glu-meso-2,6-diaminopimeloyl-D-ala-D-ala + UDP | cytosol | 2.4.1.227 | UGG_RS08410 | -
glutamine synthetase (uaagmda) | ATP + Ammonium + Undecaprenyl-diphospho-N-acetylmuramoyl-(N-acetylglucosamine)-L-ala-D-glu-meso-2,6-diaminopimeloyl-D-ala-D-ala => ADP + H+ + phosphate + Undecaprenyl-diphospho-N-acetylmuramoyl-(N-acetylglucosamine)-L-alanyl-D-glutaminyl-meso-2,6-diaminopimeloyl-D-alanyl-D-alanine | cytosol | 6.3.1.2 | UGG_RS07870 | -
Peptidoglycan subunit synthesis | Peptidoglycan polymer (n-1 subunits) + H+ + Undecaprenyl-diphospho-N-acetylmuramoyl-(N-acetylglucosamine)-L-ala-D-glu-meso-2,6-diaminopimeloyl-D-ala-D-ala => Peptidoglycan polymer (n subunits) + CO2 + Undecaprenyl diphosphate | cytosol | - | UGG_RS08560 or UGG_RS09915 | -
undecaprenyl-diphosphatase | H2O + Undecaprenyl diphosphate => H+ + phosphate + Undecaprenyl phosphate | cytosol | 3.6.1.27 | UGG_RS04850 | -
Teichoic acid glucose substituted export | Peptidoglycan polymer (n-1 subunits) + Prenol-45n teichoic acid-glucose substituted <=> glycerol teichoic acid (n=45), linked, glucose substituted + Undecaprenyl phosphate | cytosol | - | (UGG_RS10785 or UGG_RS04620) and (UGG_RS04625 or UGG_RS10780) | -
Teichoic acid unsubstituted export | Peptidoglycan polymer (n-1 subunits) + Prenol-45n teichoic acid <=> glycerol teichoic acid (n=45), linked, unsubstituted + Undecaprenyl phosphate | cytosol | - | (UGG_RS04625 or UGG_RS10780) and (UGG_RS10785 or UGG_RS04620) | -
Polyglycerol-phosphate alpha-glucosyltransferase | Prenol-45n teichoic acid + 45 UDPglucose <=> 45 H+ + Prenol-45n teichoic acid-glucose substituted + 45 UDP | cytosol | - | UGG_RS17650 or UGG_RS04275 or UGG_RS04280 | -
glucosamine-1-phosphate N-acetyltransferase | Acetyl-CoA + D-Glucosamine 1-phosphate => N-Acetyl-D-glucosamine 1-phosphate + CoA + H+ | cytosol | 2.3.1.157 | 1158516.3.2651_5_4.peg | -
glutamine synthetase (uaaAgld) | ATP + Ammonium + Undecaprenyl-diphospho-N-acetylmuramoyl-(N-acetylglucosamine)-L-alanyl-D-glutamyl-L-lysyl-D-alanyl-D-alanine => ADP + H+ + phosphate + Undecaprenyl-diphospho-N-acetylmuramoyl-(N-acetylglucosamine)-L-alanyl-D-glutaminyl-L-lysyl-D-alanyl-D-alanine | cytosol | 6.3.1.2 | UGG_RS07870 | -
Hexadecanoyl(palmitoyl)-glycerol-3-phosphate O-acyltransferase | Glycerol 3-phosphate + fa6coa,Iso-C16:0 CoA Isohexadecanoyl-CoA <=> 1-hexadecanoyl-sn-glycerol 3-phosphate + CoA | cytosol | - | UGG_RS07470 and UGG_RS08095 | -
isoheptadecanoyl-UDP-glucosyltransferase (monoglucosyl) | 1,2-Diisoheptadecanoyl-sn-glycerol + UDPglucose <=> H+ + Monoglucosyl-1,2 diisoheptadecanoylglycerol + UDP | cytosol | - | UGG_RS06420 | -
isoheptadecanoyl-UDP-glucosyltransferase (diglucosyl) | Monoglucosyl-1,2 diisoheptadecanoylglycerol + UDPglucose <=> Diglucosyl-1,2 diisoheptadecanoylglycerol + H+ + UDP | cytosol | - | UGG_RS06420 | -
isoheptadecanoyl-lipoteichoic acid synthesis (n=24), linked, unsubstituted | 24 CDPglycerol + Diglucosyl-1,2 diisoheptadecanoylglycerol <=> 24 CMP + 24 H+ + Isoheptadecanoyllipoteichoic acid (n=24), linked, unsubstituted | cytosol | 2.7.8.12 | - | -
Isoheptadecanoyl-lipoteichoic acid synthesis n=24 linked glucose substituted | Isoheptadecanoyllipoteichoic acid (n=24), linked, unsubstituted + 24 UDPglucose <=> 24 H+ + Isoheptadecanoyllipoteichoic acid (n=24), linked, glucose substituted + 24 UDP | cytosol | - | UGG_RS04280 or UGG_RS04275 or UGG_RS17650 | -
Isoheptadecanoyl-lipoteichoic acid synthesis n=24 unlinked D-alanine substituted | 24 D-alanine + 24 ATP + Isoheptadecanoyllipoteichoic acid (n=24), linked, unsubstituted => 24 AMP + 24 H2O + Isoheptadecanoyllipoteichoic acid (n=24), linked, D-alanine substituted + 24 Diphosphate | cytosol | - | UGG_RS06020 | -
isoheptadecanoyl-lipoteichoic acid synthesis (n=24), linked, N-acetylglucosamine substituted | Isoheptadecanoyllipoteichoic acid (n=24), linked, unsubstituted + 24 UDP-N-acetyl-alpha-D-glucosamine(2-) <=> 24 H+ + Isoheptadecanoyllipoteichoic acid (n=24), linked, N-acetyl-D-glucosamine + 24 UDP | cytosol | 2.7.8.- | UGG_RS05165 | -
isopentadecanoyl-UDP-glucosyltransferase (monoglucosyl) | 1,2-Diisopentadecanoyl-sn-glycerol + UDPglucose <=> H+ + Monoglucosyl-1,2 diisopentadecanoylglycerol + UDP | cytosol | - | UGG_RS06420 | -
isopentadecanoyl-UDP-glucosyltransferase (diglucosyl) | Monoglucosyl-1,2 diisopentadecanoylglycerol + UDPglucose <=> Diglucosyl-1,2 diisopentadecanoylglycerol + H+ + UDP | cytosol | - | UGG_RS06420 | -
isotetradecanoyl-UDP-glucosyltransferase (monoglucosyl) | 1,2-Diisotetradecanoyl-sn-glycerol + UDPglucose <=> H+ + Monoglucosyl-1,2 diisotetradecanoylglycerol + UDP | cytosol | - | UGG_RS06420 | -
isotetradecanoyl-UDP-glucosyltransferase (diglucosyl) | Monoglucosyl-1,2 diisotetradecanoylglycerol + UDPglucose <=> Diglucosyl-1,2 diisotetradecanoylglycerol + H+ + UDP | cytosol | - | UGG_RS06420 | -
isohexadecanoyl-UDP-glucosyltransferase (monoglucosyl) | 1,2-Diisohexadecanoyl-sn-glycerol + UDPglucose <=> H+ + Monoglucosyl-1,2 diisohexadecanoylglycerol + UDP | cytosol | - | UGG_RS06420 | -
isohexadecanoyl-UDP-glucosyltransferase (diglucosyl) | Monoglucosyl-1,2 diisohexadecanoylglycerol + UDPglucose <=> Diglucosyl-1,2 diisohexadecanoylglycerol + H+ + UDP | cytosol | - | UGG_RS06420 | -
Myristoyl-UDP-glucosyltransferase monoglucosyl | 1,2-Diacyl-sn-glycerol (ditetradecanoyl, n-C14:0) + UDPglucose <=> H+ + Monoglucosyl-1,2 dimyristoylglycerol + UDP | cytosol | - | UGG_RS06420 | -
Myristoyl-UDP-glucosyltransferase diglucosyl | Monoglucosyl-1,2 dimyristoylglycerol + UDPglucose <=> Diglucosyl-1,2 dimyristoylglycerol + H+ + UDP | cytosol | - | UGG_RS06420 | -
phosphoglucosamine mutase | D-Glucosamine 1-phosphate <=> D-Glucosamine 6-phosphate | cytosol | 5.4.2.10 | 1158516.3.1642_3.peg or 1158516.3.1969_3.peg | -
Palmitoyl-UDP-glucosyltransferase monoglucosyl | 1,2-Diacyl-sn-glycerol (dihexadecanoyl, n-C16:0) + UDPglucose <=> H+ + Monoglucosyl-1,2 dipalmitoylglycerol + UDP | cytosol | - | UGG_RS06420 | -
Palmitoyl-UDP-glucosyltransferase diglucosyl | Monoglucosyl-1,2 dipalmitoylglycerol + UDPglucose <=> Diglucosyl-1,2 dipalmitoylglycerol + H+ + UDP | cytosol | - | UGG_RS06420 | -
Stearoyl-glycerol-3-phosphate O-acyltransferase | Glycerol 3-phosphate + Stearoyl-CoA (n-C18:0CoA) => 1-octadecanoyl-sn-glycerol 3-phosphate + CoA | cytosol | - | UGG_RS07470 and UGG_RS08095 | -
Stearoyl-UDP-glucosyltransferase monoglucosyl | 1,2-Diacyl-sn-glycerol (dioctadecanoyl, n-C18:0) + UDPglucose => H+ + Monoglucosyl-1,2 distearoylglycerol + UDP | cytosol | - | UGG_RS06420 | -
Stearoyl-UDP-glucosyltransferase diglucosyl | Monoglucosyl-1,2 distearoylglycerol + UDPglucose => Diglucosyl-1,2 distearoylglycerol + H+ + UDP | cytosol | - | UGG_RS06420 | -
stearoyl-lipoteichoic acid synthesis (n=24), linked, unsubstituted | 24 CDPglycerol + Diglucosyl-1,2 distearoylglycerol <=> 24 CMP + 24 H+ + Stearoyllipoteichoic acid (n=24), linked, unsubstituted | cytosol | 2.7.8.12 | - | -
Stearoyl-lipoteichoic acsd synthesis n=24 linked glucose substituted | Stearoyllipoteichoic acid (n=24), linked, unsubstituted + 24 UDPglucose <=> 24 H+ + Stearoyllipoteichoic acid (n=24), linked, glucose substituted + 24 UDP | cytosol | - | UGG_RS04280 or UGG_RS04275 or UGG_RS17650 | -
Stearoyl-lipoteichoic acid synthesis n=24 unlinked D-alanine substituted | 24 D-alanine + 24 ATP + Stearoyllipoteichoic acid (n=24), linked, unsubstituted => 24 AMP + 24 H2O + 24 Diphosphate + Stearoyllipoteichoic acid (n=24), linked, D-alanine substituted | cytosol | - | UGG_RS06020 | -
stearoyl-lipoteichoic acid synthesis (n=24), linked, N-acetylglucosamine substituted | Stearoyllipoteichoic acid (n=24), linked, unsubstituted + 24 UDP-N-acetyl-alpha-D-glucosamine(2-) <=> 24 H+ + Stearoyllipoteichoic acid (n=24), linked, N-acetyl-D-glucosamine + 24 UDP | cytosol | 2.7.8.- | UGG_RS05165 | -
Tetradecanoyl-CoA(myristoyl)-glycerol-3-phosphate O-acyltransferase | Glycerol 3-phosphate + Tetradecanoyl-CoA (n-C14:0CoA) <=> 1-tetradecanoyl-sn-glycerol 3-phosphate + CoA | cytosol | - | UGG_RS07470 and UGG_RS08095 | -
anteisoheptadecanoyl-lipoteichoic acid synthesis (n=24), linked, unsubstituted | 24 CDPglycerol + Diglucosyl-1,2 dianteisoheptadecanoylglycerol <=> Anteisoheptadecanoyllipoteichoic acid (n=24), linked, unsubstituted + 24 CMP + 24 H+ | cytosol | 2.7.8.12 | - | -
Anteisoheptadecanoyl-lipoteichoic acid synthesis n=24 linked glucose substituted | Anteisoheptadecanoyllipoteichoic acid (n=24), linked, unsubstituted + 24 UDPglucose <=> Anteisoheptadecanoyllipoteichoic acid (n=24), linked, glucose substituted + 24 H+ + 24 UDP | cytosol | - | UGG_RS17650 or UGG_RS04275 or UGG_RS04280 | -
Anteisoheptadecanoyl-lipoteichoic acid synthesis n=24 unlinked D-alanine substituted | Anteisoheptadecanoyllipoteichoic acid (n=24), linked, unsubstituted + 24 D-alanine + 24 ATP => Anteisoheptadecanoyllipoteichoic acid (n=24), linked, D-alanine substituted + 24 AMP + 24 H2O + 24 Diphosphate | cytosol | - | UGG_RS06020 | -
anteisoheptadecanoyl-lipoteichoic acid synthesis (n=24), linked, N-acetylglucosamine substituted | Anteisoheptadecanoyllipoteichoic acid (n=24), linked, unsubstituted + 24 UDP-N-acetyl-alpha-D-glucosamine(2-) <=> Anteisoheptadecanoyllipoteichoic acid (n=24), linked, N-acetyl-D-glucosamine + 24 H+ + 24 UDP | cytosol | 2.7.8.- | UGG_RS05165 | -
Myristoyl-lipoteichoic acid synthesis n=24 linked glucose substituted | Myristoyllipoteichoic acid (n=24), linked, unsubstituted + 24 UDPglucose <=> 24 H+ + Myristoyllipoteichoic acid (n=24), linked, glucose substituted + 24 UDP | cytosol | - | UGG_RS17650 or UGG_RS04280 or UGG_RS04275 | -
Palmitoyl-lipoteichoic acid synthesis n=24 linked glucose substituted | Palmitoyllipoteichoic acid (n=24), linked, unsubstituted + 24 UDPglucose <=> 24 H+ + Palmitoyllipoteichoic acid (n=24), linked, glucose substituted + 24 UDP | cytosol | - | UGG_RS17650 or UGG_RS04275 or UGG_RS04280 | -
Anteisopentadecanoyl-lipoteichoic acid synthesis n=24 linked glucose substituted | Anteisopentadecanoyllipoteichoic acid (n=24), linked, unsubstituted + 24 UDPglucose <=> Anteisopentadecanoyllipoteichoic acid (n=24), linked, glucose substituted + 24 H+ + 24 UDP | cytosol | - | UGG_RS04275 or UGG_RS04280 or UGG_RS17650 | -
Isotetradecanoyl-lipoteichoic acid synthesis n=24 linked glucose substituted | Isotetradecanoyllipoteichoic acid (n=24), linked, unsubstituted + 24 UDPglucose <=> 24 H+ + Isotetradecanoyllipoteichoic acid (n=24), linked, glucose substituted + 24 UDP | cytosol | - | UGG_RS17650 or UGG_RS04275 or UGG_RS04280 | -
Isopentadecanoyl-lipoteichoic acid synthesis n=24 linked glucose substituted | Isopentadecanoyllipoteichoic acid (n=24), linked, unsubstituted + 24 UDPglucose <=> 24 H+ + Isopentadecanoyllipoteichoic acid (n=24), linked, glucose substituted + 24 UDP | cytosol | - | UGG_RS04280 or UGG_RS04275 or UGG_RS17650 | -
Isohexadecanoyl-lipoteichoic acid synthesis n=24 linked glucose substituted | Isohexadecanoyllipoteichoic acid (n=24), linked, unsubstituted + 24 UDPglucose <=> 24 H+ + Isohexadecanoyllipoteichoic acid (n=24), linked, glucose substituted + 24 UDP | cytosol | - | UGG_RS04275 or UGG_RS04280 or UGG_RS17650 | -
Myristoyl-lipoteichoic acid synthesis n=24 unlinked D-alanine substituted | 24 D-alanine + 24 ATP + Myristoyllipoteichoic acid (n=24), linked, unsubstituted => 24 AMP + 24 H2O + Myristoyllipoteichoic acid (n=24), linked, D-alanine substituted + 24 Diphosphate | cytosol | - | UGG_RS06020 | -
Palmitoyl-lipoteichoic acid synthesis n=24 unlinked D-alanine substituted | 24 D-alanine + 24 ATP + Palmitoyllipoteichoic acid (n=24), linked, unsubstituted => 24 AMP + 24 H2O + Palmitoyllipoteichoic acid (n=24), linked, D-alanine substituted + 24 Diphosphate | cytosol | - | UGG_RS06020 | -
Anteisopentadecanoyl-lipoteichoic acid synthesis n=24 unlinked D-alanine substituted | Anteisopentadecanoyllipoteichoic acid (n=24), linked, unsubstituted + 24 D-alanine + 24 ATP => Anteisopentadecanoyllipoteichoic acid (n=24), linked, D-alanine substituted + 24 AMP + 24 H2O + 24 Diphosphate | cytosol | - | UGG_RS06020 | -
Isotetradecanoyl-lipoteichoic acid synthesis n=24 unlinked D-alanine substituted | 24 D-alanine + 24 ATP + Isotetradecanoyllipoteichoic acid (n=24), linked, unsubstituted => 24 AMP + 24 H2O + Isotetradecanoyllipoteichoic acid (n=24), linked, D-alanine substituted + 24 Diphosphate | cytosol | - | UGG_RS06020 | -
Isopentadecanoyl-lipoteichoic acid synthesis n=24 unlinked D-alanine substituted | 24 D-alanine + 24 ATP + Isopentadecanoyllipoteichoic acid (n=24), linked, unsubstituted => 24 AMP + 24 H2O + Isopentadecanoyllipoteichoic acid (n=24), linked, D-alanine substituted + 24 Diphosphate | cytosol | - | UGG_RS06020 | -
Isohexadecanoyl-lipoteichoic acid synthesis n=24 unlinked D-alanine substituted | 24 D-alanine + 24 ATP + Isohexadecanoyllipoteichoic acid (n=24), linked, unsubstituted => 24 AMP + 24 H2O + Isohexadecanoyllipoteichoic acid (n=24), linked, D-alanine substituted + 24 Diphosphate | cytosol | - | UGG_RS06020 | -
myristoyl-lipoteichoic acid synthesis (n=24), linked, N-acetylglucosamine substituted | Myristoyllipoteichoic acid (n=24), linked, unsubstituted + 24 UDP-N-acetyl-alpha-D-glucosamine(2-) <=> 24 H+ + Myristoyllipoteichoic acid (n=24), linked, N-acetyl-D-glucosamine + 24 UDP | cytosol | 2.7.8.- | UGG_RS05165 | -
palmitoyl-lipoteichoic acid synthesis (n=24), linked, N-acetylglucosamine substituted | Palmitoyllipoteichoic acid (n=24), linked, unsubstituted + 24 UDP-N-acetyl-alpha-D-glucosamine(2-) <=> 24 H+ + Palmitoyllipoteichoic acid (n=24), linked, N-acetyl-D-glucosamine + 24 UDP | cytosol | 2.7.8.- | UGG_RS05165 | -
anteisopentadecanoyl-lipoteichoic acid synthesis (n=24), linked, N-acetylglucosamine substituted | Anteisopentadecanoyllipoteichoic acid (n=24), linked, unsubstituted + 24 UDP-N-acetyl-alpha-D-glucosamine(2-) <=> Anteisopentadecanoyllipoteichoic acid (n=24), linked, N-acetyl-D-glucosamine + 24 H+ + 24 UDP | cytosol | 2.7.8.- | UGG_RS05165 | -
isotetradecanoyl-lipoteichoic acid synthesis (n=24), linked, N-acetylglucosamine substituted | Isotetradecanoyllipoteichoic acid (n=24), linked, unsubstituted + 24 UDP-N-acetyl-alpha-D-glucosamine(2-) <=> 24 H+ + Isotetradecanoyllipoteichoic acid (n=24), linked, N-acetyl-D-glucosamine + 24 UDP | cytosol | 2.7.8.- | UGG_RS05165 | -
isopentadecanoyl-lipoteichoic acid synthesis (n=24), linked, N-acetylglucosamine substituted | Isopentadecanoyllipoteichoic acid (n=24), linked, unsubstituted + 24 UDP-N-acetyl-alpha-D-glucosamine(2-) <=> 24 H+ + Isopentadecanoyllipoteichoic acid (n=24), linked, N-acetyl-D-glucosamine + 24 UDP | cytosol | 2.7.8.- | UGG_RS05165 | -
isohexadecanoyl-lipoteichoic acid synthesis (n=24), linked, N-acetylglucosamine substituted | Isohexadecanoyllipoteichoic acid (n=24), linked, unsubstituted + 24 UDP-N-acetyl-alpha-D-glucosamine(2-) <=> 24 H+ + Isohexadecanoyllipoteichoic acid (n=24), linked, N-acetyl-D-glucosamine + 24 UDP | cytosol | 2.7.8.- | UGG_RS05165 | -
UDP-N-acetylenolpyruvoylglucosamine reductase | H+ + NADPH + UDP-N-acetyl-3-O-(1-carboxyvinyl)-D-glucosamine => NADP+ + UDP-N-acetylmuramate | cytosol | 1.1.1.158 | UGG_RS05120 | -
UDP-N-acetylmuramoyl-L-alanine synthetase | L-alanine + ATP + UDP-N-acetylmuramate => ADP + H+ + phosphate + UDP-N-acetylmuramoyl-L-alanine | cytosol | 6.3.2.8 | UGG_RS09965 | -
UDP-N-acetylmuramoyl-L-alanyl-D-glutamate synthetase | ATP + D-Glutamate + UDP-N-acetylmuramoyl-L-alanine => ADP + H+ + phosphate + UDP-N-acetylmuramoyl-L-alanyl-D-glutamate | cytosol | 6.3.2.9 | UGG_RS07240 | -
UDP-N-acetylmuramoyl-L-alanyl-D-glutamyl-meso-2,6-diaminopimelate synthetase | meso-2,6-Diaminoheptanedioate + ATP + UDP-N-acetylmuramoyl-L-alanyl-D-glutamate => ADP + H+ + phosphate + UDP-N-acetylmuramoyl-L-alanyl-D-gamma-glutamyl-meso-2,6-diaminopimelate | cytosol | 6.3.2.13 | - | -
UDP-N-acetylmuramoyl-L-alanyl-D-glutamyl-meso-2,6-diaminopimeloyl-D-alanyl-D-alanine synthetase | D-Alanyl-D-alanine + ATP + UDP-N-acetylmuramoyl-L-alanyl-D-gamma-glutamyl-meso-2,6-diaminopimelate => ADP + H+ + phosphate + UDP-N-acetylmuramoyl-L-alanyl-D-glutamyl-meso-2,6-diaminopimeloyl-D-alanyl-D-alanine | cytosol | 6.3.2.15 | - | -
Undecaprenyl diphosphate synthase | Farnesyl diphosphate + 8 Isopentenyl diphosphate => 8 Diphosphate + Undecaprenyl diphosphate | cytosol | 2.5.1.31 | UGG_RS07630 | -
URFGTT | 2-Octaprenyl-6-methoxy-1,4-benzoquinone + S-Adenosyl-L-methionine => 2-Octaprenyl-3-methyl-6-methoxy-1,4-benzoquinone + S-Adenosyl-L-homocysteine + H+ | cytosol | 2.1.1.- | 1158516.3.2444_13.peg or 1158516.3.939_13.peg | -